Vitamin D metabolism in Homo sapiens
Subsystem of MALME_3M (SysBioChalmers/EnzymeConstrained_humanModels), a genome-scale metabolic model of Homo sapiens. It holds 19 reactions and 5 genes.

- provitamin D3 => vitamin D3 in the cytosol. HMR 2114, no gene assigned.
- H+ + NADPH + O2 + vitamin D3 => calcidiol + H2O + NADP+ in the cytosol. HMR_2115 (EC 1.14.13.159), encoded by CYP2R1. PMID 15465040, 7937829.
- calcidiol + H+ + NADPH + O2 => 23s,25-dihydroxyvitamin D3 + H2O + NADP+ in the cytosol. HMR_2129 (EC 1.14.13.-), encoded by COQ6 or CYP4V2. PMID 11012668.
- 23s,25-dihydroxyvitamin D3 + H+ + NADH + O2 => 23S,25,26-trihydroxyvitamin D3 + H2O + NAD+ in the cytosol. HMR_2131 (EC 1.14.13.-), encoded by COQ6 or CYP4V2. PMID 11012668.
- 23S,25,26-trihydroxyvitamin D3 + O2 => 25-hydroxyvitamin D3-26,23-lactol + H2O2 in the cytosol. HMR_2133 (EC 1.14.13.-), encoded by COQ6 or CYP4V2. PMID 11012668.
- 25-hydroxyvitamin D3-26,23-lactol + O2 => 25-hydroxyvitamin D3-26,23-lactone + H2O2 in the cytosol. HMR_2135 (EC 1.14.13.-), encoded by COQ6 or CYP4V2. PMID 11012668.
- H+ + NADPH + O2 + vitamin D3 => calcidiol + H2O + NADP+ in the mitochondria. HMR_2117 (EC 1.14.13.-), encoded by CYP27A1. PMID 7937829.
- 23s,25-dihydroxyvitamin D3 + H2O + NADP+ <=> calcidiol + H+ + NADPH + O2 in the mitochondria. HMR_2130 (EC 1.14.13.-), encoded by COQ6 or CYP4V2. PMID 11012668.
- calcidiol + H+ + NADPH + O2 => (24R)-24,25-dihydroxycalciol + H2O + NADP+ in the mitochondria. HMR_2138 (EC 1.14.13.126), encoded by CYP24A1. PMID 12466393, 12485911.
- (24R)-24,25-dihydroxycalciol + H+ + NADPH + O2 => calcitetrol + H2O + NADP+ in the mitochondria. HMR_8006, no gene assigned.
- calcitetrol + NADPH + O2 => 24-oxo-1alpha,25-dihydroxyvitamin D3 + H+ + H2O + NADP+ in the mitochondria. HMR_2143 (EC 1.14.13.-), encoded by COQ6 or CYP4V2.
- 24-oxo-1alpha,25-dihydroxyvitamin D3 + H+ + NADPH + O2 => 24-oxo-1alpha,23,25-trihydroxyvitamin D3 + H2O + NADP+ in the mitochondria. HMR_2145 (EC 1.14.13.-), encoded by COQ6 or CYP4V2. PMID 11012668.
- 23s,25-dihydroxyvitamin D3 + H+ + NADH + O2 => 23S,25,26-trihydroxyvitamin D3 + H2O + NAD+ in the mitochondria. HMR_2132 (EC 1.14.13.-), encoded by COQ6 or CYP4V2. PMID 11012668.
- 23S,25,26-trihydroxyvitamin D3 + O2 => 25-hydroxyvitamin D3-26,23-lactol + H2O2 in the mitochondria. HMR_2134 (EC 1.14.13.-), encoded by COQ6 or CYP4V2. PMID 11012668.
- 25-hydroxyvitamin D3-26,23-lactol + O2 => 25-hydroxyvitamin D3-26,23-lactone + H2O2 in the mitochondria. HMR_2136 (EC 1.14.13.-), encoded by COQ6 or CYP4V2. PMID 11012668.
- (24R)-24,25-dihydroxycalciol + H+ + NADH + O2 => calcitetrol + H2O + NAD+ in the cytosol. HMR_2139 (EC 1.14.13.126), encoded by CYP24A1.
- calcitetrol + NADPH + O2 => 24-oxo-1alpha,25-dihydroxyvitamin D3 + H+ + H2O + NADP+ in the cytosol. HMR_2142 (EC 1.14.13.-), encoded by COQ6 or CYP4V2.
- 24-oxo-1alpha,25-dihydroxyvitamin D3 + H+ + NADPH + O2 => 24-oxo-1alpha,23,25-trihydroxyvitamin D3 + H2O + NADP+ in the cytosol. HMR_2144 (EC 1.14.13.-), encoded by COQ6 or CYP4V2. PMID 11012668.
- H+ + NADPH + O2 + vitamin D2 => 25-hydroxyvitamin D2 + H2O + NADP+ in the mitochondria. HMR_7996 (EC 1.14.13.15), encoded by CYP27A1.

Genes: CYP2R1, CYP27A1, COQ6, CYP4V2, CYP24A1